# Lipopolysaccharide biosynthesis - Yersinia pestis Nepal516 (biovar Antiqua)
KEGG pathway ypn00540
Organism: Yersinia pestis Nepal516 (biovar Antiqua) (Prokaryotes > Bacteria > Enterobacteria > Yersinia)
The steps and any description are KEGG's general ones. This genome's genes are matched to them by orthology.
Class: Metabolism > Glycan biosynthesis and metabolism

Lipopolysaccharide (LPS) is the major component of the outer membrane of Gram-negative bacteria consisting of three domains: a hydrophobic anchor called lipid A, a non-repeating core oligosaccharide (OS) and a repetitive glycan polymer called O-antigen or O-polysaccharide (O-PS). The enzymes for the biosynthesis of lipid A are well conserved among Gram-negative bacterial species. The core OS connecting lipid A with O-antigen is divided into inner and outer parts. Five core types, K-12 and R1-R4, are identified in Escherichia coli, with the common inner part composed of Kdo (ketodeoxyoctulosonic acid) and Hep (heptose) residues and the outer part made of various sugar residues. O-antigen is the most variable part used for serotyping of pathogenic Escherichia coli, where about 170 types are known. All three domains are involved in toxicity, pathogenicity, antimicrobial resistance and other activities.

KDO2-lipid A biosynthesis, Raetz pathway, LpxL-LpxM type (module M00060, partly present)
1) UDP-N-acetyl-alpha-D-glucosamine => UDP-3-O-(3-hydroxytetradecanoyl)-N-acetylglucosamine. (3R)-3-Hydroxytetradecanoyl-[acyl-carrier protein] + UDP-N-acetyl-alpha-D-glucosamine <=> Acyl-carrier protein + UDP-3-O-(3-hydroxytetradecanoyl)-N-acetylglucosamine (R04567, EC 2.3.1.129). Catalysed by UDP-N-acetylglucosamine acyltransferase: YPN_2944.
2) UDP-3-O-(3-hydroxytetradecanoyl)-N-acetylglucosamine => UDP-3-O-(3-hydroxytetradecanoyl)-D-glucosamine. UDP-3-O-(3-hydroxytetradecanoyl)-N-acetylglucosamine + H2O <=> UDP-3-O-(3-hydroxytetradecanoyl)-D-glucosamine + Acetate (R04587, EC 3.5.1.108). Catalysed by UDP-3-O-[3-hydroxymyristoyl] N-acetylglucosamine deacetylase: YPN_0427.
3) UDP-3-O-(3-hydroxytetradecanoyl)-D-glucosamine => UDP-2,3-bis(3-hydroxytetradecanoyl)glucosamine. UDP-3-O-(3-hydroxytetradecanoyl)-D-glucosamine + (3R)-3-Hydroxytetradecanoyl-[acyl-carrier protein] <=> UDP-2,3-bis(3-hydroxytetradecanoyl)glucosamine + Acyl-carrier protein (R04550, EC 2.3.1.191). Catalysed by UDP-3-O-[3-hydroxymyristoyl] glucosamine N-acyltransferase: YPN_2946.
4) UDP-2,3-bis(3-hydroxytetradecanoyl)glucosamine => Lipid X. UDP-2,3-bis(3-hydroxytetradecanoyl)glucosamine + H2O <=> UMP + Lipid X (R04549, EC 3.6.1.54). Catalysed by UDP-2,3-diacylglucosamine hydrolase: YPN_1015.
5) UDP-2,3-bis(3-hydroxytetradecanoyl)glucosamine + Lipid X => Lipid A disaccharide. UDP-2,3-bis(3-hydroxytetradecanoyl)glucosamine + Lipid X <=> UDP + Lipid A disaccharide (R04606, EC 2.4.1.182). Catalysed by lipid-A-disaccharide synthase: YPN_2943.
6) Lipid A disaccharide => 2,3,2'3'-Tetrakis(3-hydroxytetradecanoyl)-D-glucosaminyl-1,6-beta-D-glucosamine 1,4'-bisphosphate. ATP + Lipid A disaccharide <=> ADP + 2,3,2'3'-Tetrakis(3-hydroxytetradecanoyl)-D-glucosaminyl-1,6-beta-D-glucosamine 1,4'-bisphosphate (R04657, EC 2.7.1.130). Catalysed by tetraacyldisaccharide 4'-kinase: YPN_2581.
7) 2,3,2'3'-Tetrakis(3-hydroxytetradecanoyl)-D-glucosaminyl-1,6-beta-D-glucosamine 1,4'-bisphosphate => 3-Deoxy-D-manno-octulosonyl-lipid IV(A). 2,3,2'3'-Tetrakis(3-hydroxytetradecanoyl)-D-glucosaminyl-1,6-beta-D-glucosamine 1,4'-bisphosphate + CMP-3-deoxy-D-manno-octulosonate <=> 3-Deoxy-D-manno-octulosonyl-lipid IV(A) + CMP (R04658, EC 2.4.99.12). Catalysed by 3-deoxy-D-manno-octulosonic-acid transferase: YPN_3795.
8) 3-Deoxy-D-manno-octulosonyl-lipid IV(A) => KDO2-lipid IVA. 3-Deoxy-D-manno-octulosonyl-lipid IV(A) + CMP-3-deoxy-D-manno-octulosonate <=> KDO2-lipid IVA + CMP (R05074, EC 2.4.99.13). Catalysed by 3-deoxy-D-manno-octulosonic-acid transferase: YPN_3795.
9) KDO2-lipid IVA => Lauroyl-KDO2-lipid IV(A). Reaction R05146. No gene is listed for this step.
10) Lauroyl-KDO2-lipid IV(A) => KDO2-lipid A. Tetradecanoyl-[acp] + Lauroyl-KDO2-lipid IV(A) <=> KDO2-lipid A + Acyl-carrier protein (R05075, EC 2.3.1.243). Catalysed by lauroyl-Kdo2-lipid IVA myristoyltransferase: YPN_1540.

Further reactions
1-Dephospho-KDO2-lipid A => 1-PEtN-KDO2-lipid A. Phosphatidylethanolamine + 1-Dephospho-KDO2-lipid A <=> Diacylglycerol + 1-PEtN-KDO2-lipid A (R12202, EC 2.7.8.43). Catalysed by lipid A ethanolaminephosphotransferase: YPN_1832.
Undecaprenyl phosphate alpha-L-Ara4N + 2,3,2'3'-Tetrakis(3-hydroxytetradecanoyl)-D-glucosaminyl-1,6-beta-D-glucosamine 1,4'-bisphosphate => Lipid IIA. Undecaprenyl phosphate alpha-L-Ara4N + 2,3,2'3'-Tetrakis(3-hydroxytetradecanoyl)-D-glucosaminyl-1,6-beta-D-glucosamine 1,4'-bisphosphate <=> Lipid IIA + di-trans,poly-cis-Undecaprenyl phosphate (R09773, EC 2.4.2.43). Catalysed by 4-amino-4-deoxy-L-arabinose transferase: YPN_1872.
Lipid IIA => Lipid IIB. Palmitoylphosphatidylcholine + Lipid IIA <=> 2-Acyl-sn-glycero-3-phosphocholine + Lipid IIB (R12206, EC 2.3.1.251). Catalysed by lipid IVA palmitoyltransferase: YPN_2378.
2,3,2'3'-Tetrakis(3-hydroxytetradecanoyl)-D-glucosaminyl-1,6-beta-D-glucosamine 1,4'-bisphosphate => Lipid IVB. Palmitoylphosphatidylcholine + 2,3,2'3'-Tetrakis(3-hydroxytetradecanoyl)-D-glucosaminyl-1,6-beta-D-glucosamine 1,4'-bisphosphate <=> 2-Acyl-sn-glycero-3-phosphocholine + Lipid IVB (R12187, EC 2.3.1.251). Catalysed by lipid IVA palmitoyltransferase: YPN_2378.
Undecaprenyl phosphate alpha-L-Ara4N + Lipid IVB => Lipid IIB. Undecaprenyl phosphate alpha-L-Ara4N + Lipid IVB <=> Lipid IIB + di-trans,poly-cis-Undecaprenyl phosphate (R12207, EC 2.4.2.43). Catalysed by 4-amino-4-deoxy-L-arabinose transferase: YPN_1872.
Deacyl-lipid IVA => Deacyl-lipid IVB. Palmitoylphosphatidylcholine + Deacyl-lipid IVA <=> 2-Acyl-sn-glycero-3-phosphocholine + Deacyl-lipid IVB (R12200, EC 2.3.1.251). Catalysed by lipid IVA palmitoyltransferase: YPN_2378.
KDO2-lipid IVA => (9Z)-Hexadec-9-enoyl-KDO2-lipid IV(A). Hexadecenoyl-[acyl-carrier protein] + KDO2-lipid IVA <=> (9Z)-Hexadec-9-enoyl-KDO2-lipid IV(A) + Acyl-carrier protein (R10906, EC 2.3.1.242). Catalysed by KDO2-lipid IV(A) palmitoleoyltransferase: YPN_3538.
(9Z)-Hexadec-9-enoyl-KDO2-lipid IV(A) => Palmitoleoyl-myristoyl-KDO2-lipid A. Tetradecanoyl-[acp] + (9Z)-Hexadec-9-enoyl-KDO2-lipid IV(A) <=> Palmitoleoyl-myristoyl-KDO2-lipid A + Acyl-carrier protein (R12197, EC 2.3.1.243). Catalysed by lauroyl-Kdo2-lipid IVA myristoyltransferase: YPN_1540.
Undecaprenyl phosphate alpha-L-Ara4N + KDO2-lipid A => alpha-Kdo-(2->4)-alpha-Kdo-(2->6)-[4-P-L-Ara4N]-lipid A. KDO2-lipid A + Undecaprenyl phosphate alpha-L-Ara4N <=> alpha-Kdo-(2->4)-alpha-Kdo-(2->6)-[4-P-L-Ara4N]-lipid A + di-trans,poly-cis-Undecaprenyl phosphate (R09781, EC 2.4.2.43). Catalysed by 4-amino-4-deoxy-L-arabinose transferase: YPN_1872.
KDO2-lipid A => KDO2-lipid A 1-diphosphate. di-trans,poly-cis-Undecaprenyl diphosphate + KDO2-lipid A <=> di-trans,poly-cis-Undecaprenyl phosphate + KDO2-lipid A 1-diphosphate (R11186, EC 2.7.4.29). Catalysed by Kdo2-lipid A phosphotransferase: YPN_2700.
KDO2-lipid A => PEtN-KDO2-lipid A. Phosphatidylethanolamine + KDO2-lipid A <=> 1,2-Diacyl-sn-glycerol + PEtN-KDO2-lipid A (R11204, EC 2.7.8.42). Catalysed by KDO II ethanolaminephosphotransferase: YPN_3661.
KDO2-lipid A => KDO2-lipid A 1-(2-aminoethyl diphosphate). Phosphatidylethanolamine + KDO2-lipid A <=> Diacylglycerol + KDO2-lipid A 1-(2-aminoethyl diphosphate) (R11555, EC 2.7.8.43). Catalysed by lipid A ethanolaminephosphotransferase: YPN_1832.
KDO2-lipid A 1-(2-aminoethyl diphosphate) => KDO2-lipid A 1,4'-bis(2-aminoethyl diphosphate). Phosphatidylethanolamine + KDO2-lipid A 1-(2-aminoethyl diphosphate) <=> Diacylglycerol + KDO2-lipid A 1,4'-bis(2-aminoethyl diphosphate) (R11557, EC 2.7.8.43). Catalysed by lipid A ethanolaminephosphotransferase: YPN_1832.
KDO2-lipid A => C16-KDO2-lipid A. Palmitoylphosphatidylcholine + KDO2-lipid A <=> 2-Acyl-sn-glycero-3-phosphocholine + C16-KDO2-lipid A (R12211, EC 2.3.1.251). Catalysed by lipid IVA palmitoyltransferase: YPN_2378.
3-Deoxy-D-manno-octulosonyl-lipid IV(A) + CMP-3-deoxy-D-manno-octulosonate <=> Di[3-deoxy-D-manno-octulosonyl]-lipid IV(A) + CMP (R06285, EC 2.4.99.13). Catalysed by 3-deoxy-D-manno-octulosonic-acid transferase: YPN_3795.

Other genes on the map
YPN_3794: lipopolysaccharide heptosyltransferase-1 [K02841; EC 2.4.99.23]
YPN_3793: ADP-heptose--LPS heptosyltransferase II [K02843; EC 2.4.99.24]
YPN_0287: lipopolysaccharide core biosynthesis protein [K02849; EC 2.4.99.25]
